molybdenum cofactor biosynthesis in an organism or community that the file does not name
Subsystem of genome3 (anttonalberdi/metadeep), a genome-scale metabolic model of an organism or community that the file does not name. It holds 4 reactions and 2 genes.
The model file names no subsystems; reactions are grouped by the subsystem or pathway that their identifiers have in BiGG, VMH, KEGG or MetaCyc, so a group may be only a fragment of its pathway.

- L-cysteine + a [molybdopterin synthase sulfurtransferase]-L-cysteine → L-alanine + a [molybdopterin synthase sulfurtransferase]-S-sulfanyl-L-cysteine in the cytosol. L-cysteine desulfurase, encoded by (NODE_1752_length_15600_cov_14.227018_13) or (NODE_429_length_35368_cov_12.786934_23).
- L-cysteine + an [L-cysteine desulfurase]-L-cysteine ⇌ L-alanine + an [L-cysteine desulfurase]-S-sulfanyl-L-cysteine in the cytosol. IscS, no gene assigned.
- L-cysteine + a [TusA]-L-cysteine → L-alanine + a [TusA sulfur-carrier protein]-S-sulfanyl-L-cysteine in the cytosol. cysteine desulfurase, encoded by (NODE_1752_length_15600_cov_14.227018_13) or (NODE_429_length_35368_cov_12.786934_23).
- L-cysteine + a [bis(guanylyl molybdopterin) cofactor chaperone]-L-cysteine → L-alanine + a [bis(guanylyl molybdopterin) cofactor chaperone]-S-sulfanyl-L-cysteine in the cytosol. L-cysteine:[protein cysteine] sulfurtransferase, encoded by (NODE_1752_length_15600_cov_14.227018_13) or (NODE_429_length_35368_cov_12.786934_23).

Genes: NODE_1752_length_15600_cov_14.227018_13, NODE_429_length_35368_cov_12.786934_23